# Other glycan degradation - Klebsiella michiganensis M1
KEGG pathway kom00511
Organism: Klebsiella michiganensis M1 (Prokaryotes > Bacteria > Enterobacteria > Klebsiella)
The steps and any description are KEGG's general ones. This genome's genes are matched to them by orthology.
Class: Metabolism > Glycan biosynthesis and metabolism

[Genes]
- lacZ (HR38_29280): beta-D-galactosidase [K01190; EC 3.2.1.23]
- lacZ (HR38_28790): beta-D-galactosidase [K01190; EC 3.2.1.23]
- lacZ (HR38_19715): beta-D-galactosidase [K01190; EC 3.2.1.23]
- ebgA (HR38_01815): beta-D-galactosidase [K12111; EC 3.2.1.23]
- ebgC (HR38_01820): beta-D-galactosidase [K12112]
